One subsystem of The Consensus Genome-Scale Metabolic Model of Yeast (uditakankananonononono/weird-11-ai-evolved-biofactories), a genome-scale metabolic model of Saccharomyces cerevisiae S288C: 41 reactions and 3 genes.

- diglyceride (1-16:0, 2-16:1) [endoplasmic reticulum membrane] ⇌ diglyceride (1-16:0, 2-16:1) [Golgi membrane]. diglyceride (1-16:0, 2-16:1) transport, ER membrane-Golgi membrane, no gene assigned.
- diglyceride (1-16:1, 2-16:1) [endoplasmic reticulum membrane] ⇌ diglyceride (1-16:1, 2-16:1) [Golgi membrane]. diglyceride (1-16:1, 2-16:1) transport, ER membrane-Golgi membrane, no gene assigned.
- diglyceride (1-18:0, 2-16:1) [endoplasmic reticulum membrane] ⇌ diglyceride (1-18:0, 2-16:1) [Golgi membrane]. diglyceride (1-18:0, 2-16:1) transport, ER membrane-Golgi membrane, no gene assigned.
- diglyceride (1-18:1, 2-16:1) [endoplasmic reticulum membrane] ⇌ diglyceride (1-18:1, 2-16:1) [Golgi membrane]. diglyceride (1-18:1, 2-16:1) transport, ER membrane-Golgi membrane, no gene assigned.
- diglyceride (1-16:0, 2-18:1) [endoplasmic reticulum membrane] ⇌ diglyceride (1-16:0, 2-18:1) [Golgi membrane]. diglyceride (1-16:0, 2-18:1) transport, ER membrane-Golgi membrane, no gene assigned.
- diglyceride (1-16:1, 2-18:1) [endoplasmic reticulum membrane] ⇌ diglyceride (1-16:1, 2-18:1) [Golgi membrane]. diglyceride (1-16:1, 2-18:1) transport, ER membrane-Golgi membrane, no gene assigned.
- diglyceride (1-18:0, 2-18:1) [endoplasmic reticulum membrane] ⇌ diglyceride (1-18:0, 2-18:1) [Golgi membrane]. diglyceride (1-18:0, 2-18:1) transport, ER membrane-Golgi membrane, no gene assigned.
- diglyceride (1-18:1, 2-18:1) [endoplasmic reticulum membrane] ⇌ diglyceride (1-18:1, 2-18:1) [Golgi membrane]. diglyceride (1-18:1, 2-18:1) transport, ER membrane-Golgi membrane, no gene assigned.
- phosphatidate (1-16:0, 2-16:1) [endoplasmic reticulum membrane] ⇌ phosphatidate (1-16:0, 2-16:1) [Golgi membrane]. phosphatidate (1-16:0, 2-16:1) transport, ER membrane-Golgi membrane, no gene assigned.
- phosphatidate (1-16:1, 2-16:1) [endoplasmic reticulum membrane] ⇌ phosphatidate (1-16:1, 2-16:1) [Golgi membrane]. phosphatidate (1-16:1, 2-16:1) transport, ER membrane-Golgi membrane, no gene assigned.
- phosphatidate (1-18:0, 2-16:1) [endoplasmic reticulum membrane] ⇌ phosphatidate (1-18:0, 2-16:1) [Golgi membrane]. phosphatidate (1-18:0, 2-16:1) transport, ER membrane-Golgi membrane, no gene assigned.
- phosphatidate (1-18:1, 2-16:1) [endoplasmic reticulum membrane] ⇌ phosphatidate (1-18:1, 2-16:1) [Golgi membrane]. phosphatidate (1-18:1, 2-16:1) transport, ER membrane-Golgi membrane, no gene assigned.
- phosphatidate (1-16:0, 2-18:1) [endoplasmic reticulum membrane] ⇌ phosphatidate (1-16:0, 2-18:1) [Golgi membrane]. phosphatidate (1-16:0, 2-18:1) transport, ER membrane-Golgi membrane, no gene assigned.
- phosphatidate (1-16:1, 2-18:1) [endoplasmic reticulum membrane] ⇌ phosphatidate (1-16:1, 2-18:1) [Golgi membrane]. phosphatidate (1-16:1, 2-18:1) transport, ER membrane-Golgi membrane, no gene assigned.
- phosphatidate (1-18:0, 2-18:1) [endoplasmic reticulum membrane] ⇌ phosphatidate (1-18:0, 2-18:1) [Golgi membrane]. phosphatidate (1-18:0, 2-18:1) transport, ER membrane-Golgi membrane, no gene assigned.
- phosphatidate (1-18:1, 2-18:1) [endoplasmic reticulum membrane] ⇌ phosphatidate (1-18:1, 2-18:1) [Golgi membrane]. phosphatidate (1-18:1, 2-18:1) transport, ER membrane-Golgi membrane, no gene assigned.
- 1-phosphatidyl-1D-myo-inositol (1-16:0, 2-16:1) [endoplasmic reticulum membrane] ⇌ 1-phosphatidyl-1D-myo-inositol (1-16:0, 2-16:1) [Golgi membrane]. 1-phosphatidyl-1D-myo-inositol (1-16:0, 2-16:1) transport, ER membrane-Golgi membrane, no gene assigned.
- 1-phosphatidyl-1D-myo-inositol (1-16:1, 2-16:1) [endoplasmic reticulum membrane] ⇌ 1-phosphatidyl-1D-myo-inositol (1-16:1, 2-16:1) [Golgi membrane]. 1-phosphatidyl-1D-myo-inositol (1-16:1, 2-16:1) transport, ER membrane-Golgi membrane, no gene assigned.
- 1-phosphatidyl-1D-myo-inositol (1-18:0, 2-16:1) [endoplasmic reticulum membrane] ⇌ 1-phosphatidyl-1D-myo-inositol (1-18:0, 2-16:1) [Golgi membrane]. 1-phosphatidyl-1D-myo-inositol (1-18:0, 2-16:1) transport, ER membrane-Golgi membrane, no gene assigned.
- 1-phosphatidyl-1D-myo-inositol (1-18:1, 2-16:1) [endoplasmic reticulum membrane] ⇌ 1-phosphatidyl-1D-myo-inositol (1-18:1, 2-16:1) [Golgi membrane]. 1-phosphatidyl-1D-myo-inositol (1-18:1, 2-16:1) transport, ER membrane-Golgi membrane, no gene assigned.
- 1-phosphatidyl-1D-myo-inositol (1-16:0, 2-18:1) [endoplasmic reticulum membrane] ⇌ 1-phosphatidyl-1D-myo-inositol (1-16:0, 2-18:1) [Golgi membrane]. 1-phosphatidyl-1D-myo-inositol (1-16:0, 2-18:1) transport, ER membrane-Golgi membrane, no gene assigned.
- 1-phosphatidyl-1D-myo-inositol (1-16:1, 2-18:1) [endoplasmic reticulum membrane] ⇌ 1-phosphatidyl-1D-myo-inositol (1-16:1, 2-18:1) [Golgi membrane]. 1-phosphatidyl-1D-myo-inositol (1-16:1, 2-18:1) transport, ER membrane-Golgi membrane, no gene assigned.
- 1-phosphatidyl-1D-myo-inositol (1-18:0, 2-18:1) [endoplasmic reticulum membrane] ⇌ 1-phosphatidyl-1D-myo-inositol (1-18:0, 2-18:1) [Golgi membrane]. 1-phosphatidyl-1D-myo-inositol (1-18:0, 2-18:1) transport, ER membrane-Golgi membrane, no gene assigned.
- 1-phosphatidyl-1D-myo-inositol (1-18:1, 2-18:1) [endoplasmic reticulum membrane] ⇌ 1-phosphatidyl-1D-myo-inositol (1-18:1, 2-18:1) [Golgi membrane]. 1-phosphatidyl-1D-myo-inositol (1-18:1, 2-18:1) transport, ER membrane-Golgi membrane, no gene assigned.
- phosphatidyl-L-serine (1-16:0, 2-16:1) [endoplasmic reticulum membrane] ⇌ phosphatidyl-L-serine (1-16:0, 2-16:1) [Golgi membrane]. phosphatidyl-L-serine (1-16:0, 2-16:1) transport, ER membrane-Golgi membrane, encoded by NEO1 or DNF3.
- phosphatidyl-L-serine (1-16:1, 2-16:1) [endoplasmic reticulum membrane] ⇌ phosphatidyl-L-serine (1-16:1, 2-16:1) [Golgi membrane]. phosphatidyl-L-serine (1-16:1, 2-16:1) transport, ER membrane-Golgi membrane, encoded by NEO1 or DNF3.
- phosphatidyl-L-serine (1-18:0, 2-16:1) [endoplasmic reticulum membrane] ⇌ phosphatidyl-L-serine (1-18:0, 2-16:1) [Golgi membrane]. phosphatidyl-L-serine (1-18:0, 2-16:1) transport, ER membrane-Golgi membrane, encoded by NEO1 or DNF3.
- phosphatidyl-L-serine (1-18:1, 2-16:1) [endoplasmic reticulum membrane] ⇌ phosphatidyl-L-serine (1-18:1, 2-16:1) [Golgi membrane]. phosphatidyl-L-serine (1-18:1, 2-16:1) transport, ER membrane-Golgi membrane, encoded by NEO1 or DNF3.
- phosphatidyl-L-serine (1-16:0, 2-18:1) [endoplasmic reticulum membrane] ⇌ phosphatidyl-L-serine (1-16:0, 2-18:1) [Golgi membrane]. phosphatidyl-L-serine (1-16:0, 2-18:1) transport, ER membrane-Golgi membrane, encoded by NEO1 or DNF3.
- phosphatidyl-L-serine (1-16:1, 2-18:1) [endoplasmic reticulum membrane] ⇌ phosphatidyl-L-serine (1-16:1, 2-18:1) [Golgi membrane]. phosphatidyl-L-serine (1-16:1, 2-18:1) transport, ER membrane-Golgi membrane, encoded by NEO1 or DNF3.
- phosphatidyl-L-serine (1-18:0, 2-18:1) [endoplasmic reticulum membrane] ⇌ phosphatidyl-L-serine (1-18:0, 2-18:1) [Golgi membrane]. phosphatidyl-L-serine (1-18:0, 2-18:1) transport, ER membrane-Golgi membrane, encoded by NEO1 or DNF3.
- phosphatidyl-L-serine (1-18:1, 2-18:1) [endoplasmic reticulum membrane] ⇌ phosphatidyl-L-serine (1-18:1, 2-18:1) [Golgi membrane]. phosphatidyl-L-serine (1-18:1, 2-18:1) transport, ER membrane-Golgi membrane, encoded by NEO1 or DNF3.
- phosphatidylethanolamine (1-16:0, 2-16:1) [Golgi membrane] ⇌ phosphatidylethanolamine (1-16:0, 2-16:1) [endoplasmic reticulum membrane]. phosphatidylethanolamine (1-16:0, 2-16:1) transport, Golgi membrane-ER membrane, encoded by DRS2.
- phosphatidylethanolamine (1-16:1, 2-16:1) [Golgi membrane] ⇌ phosphatidylethanolamine (1-16:1, 2-16:1) [endoplasmic reticulum membrane]. phosphatidylethanolamine (1-16:1, 2-16:1) transport, Golgi membrane-ER membrane, encoded by DRS2.
- phosphatidylethanolamine (1-18:0, 2-16:1) [Golgi membrane] ⇌ phosphatidylethanolamine (1-18:0, 2-16:1) [endoplasmic reticulum membrane]. phosphatidylethanolamine (1-18:0, 2-16:1) transport, Golgi membrane-ER membrane, encoded by DRS2.
- phosphatidylethanolamine (1-18:1, 2-16:1) [Golgi membrane] ⇌ phosphatidylethanolamine (1-18:1, 2-16:1) [endoplasmic reticulum membrane]. phosphatidylethanolamine (1-18:1, 2-16:1) transport, Golgi membrane-ER membrane, encoded by DRS2.
- phosphatidylethanolamine (1-16:0, 2-18:1) [Golgi membrane] ⇌ phosphatidylethanolamine (1-16:0, 2-18:1) [endoplasmic reticulum membrane]. phosphatidylethanolamine (1-16:0, 2-18:1) transport, Golgi membrane-ER membrane, encoded by DRS2.
- phosphatidylethanolamine (1-16:1, 2-18:1) [Golgi membrane] ⇌ phosphatidylethanolamine (1-16:1, 2-18:1) [endoplasmic reticulum membrane]. phosphatidylethanolamine (1-16:1, 2-18:1) transport, Golgi membrane-ER membrane, encoded by DRS2.
- phosphatidylethanolamine (1-18:0, 2-18:1) [Golgi membrane] ⇌ phosphatidylethanolamine (1-18:0, 2-18:1) [endoplasmic reticulum membrane]. phosphatidylethanolamine (1-18:0, 2-18:1) transport, Golgi membrane-ER membrane, encoded by DRS2.
- phosphatidylethanolamine (1-18:1, 2-18:1) [Golgi membrane] ⇌ phosphatidylethanolamine (1-18:1, 2-18:1) [endoplasmic reticulum membrane]. phosphatidylethanolamine (1-18:1, 2-18:1) transport, Golgi membrane-ER membrane, encoded by DRS2.
- H2O [endoplasmic reticulum membrane] + ATP [endoplasmic reticulum membrane] + phospholipid [endoplasmic reticulum membrane] → H+ [endoplasmic reticulum membrane] + phosphate [endoplasmic reticulum membrane] + phospholipid [Golgi membrane] + ADP [endoplasmic reticulum membrane]. Probable phospholipid-transporting ATPase DNF3 (EC 3.6.3.1) (Aminophospholipid translocase) (APT) (Phospholipid translocase) (PLT), encoded by DNF3. added after new annotation (PR #142)

Subsystem: Transport [erm, gm]